Pathway: Benzoate degradation - Lactococcus lactis subsp. lactis IO-1
KEGG pathway lls00362
Organism: Lactococcus lactis subsp. lactis IO-1 (Prokaryotes > Bacteria > Bacilli > Lactococcus)
The steps and any description are KEGG's general ones. This genome's genes are matched to them by orthology.
Class: Metabolism > Xenobiotics biodegradation and metabolism

Reactions
  2-Hydroxymuconate <=> gamma-Oxalocrotonate (R03966, EC 5.3.2.6). Catalysed by 4-oxalocrotonate tautomerase: xylH (lilo_0461).
  2-Carboxy-2,5-dihydro-5-oxofuran-2-acetate <=> 2-Oxo-2,3-dihydrofuran-5-acetate. 2-Carboxy-2,5-dihydro-5-oxofuran-2-acetate <=> 2-Oxo-2,3-dihydrofuran-5-acetate + CO2 (R03470, EC 4.1.1.44). Catalysed by 4-carboxymuconolactone decarboxylase: yphJ (lilo_1465), pcaC (lilo_1966).
  Acetoacetyl-CoA => Acetyl-CoA. 2 Acetyl-CoA <=> CoA + Acetoacetyl-CoA (R00238, EC 2.3.1.9). Catalysed by acetyl-CoA C-acetyltransferase: fadA (lilo_1766), thiL (lilo_1495).
